Reactions with no subsystem in Escherichia coli str. K-12 substr. MG1655 (part 2 of 24)
Subsystem of results_no_weight_file (opencobra/cobratoolbox), a genome-scale metabolic model of Escherichia coli str. K-12 substr. MG1655. It holds 6076 reactions.

277. Lactose galactohydrolase (R01100)
   H2O + lcts ⇌ gal + D-Glucose  (cytosol)

278. Cholesteryl-beta-D-glucoside glucohydrolase (R01460)
   H2O + Cholesteryl-beta-D-glucoside ⇌ D-Glucose + Chsterol c  (cytosol)

279. 1-O-trans-Cinnamoyl-beta-D-glucopyranose:alcohol (R04409)
   meoh + trans-Cinnamoyl beta-D-glucoside ⇌ D-Glucose + Methyl cinnamate  (cytosol)

280. 1-O-trans-Cinnamoyl-beta-D-glucopyranose:alcohol (R04410)
   etoh + trans-Cinnamoyl beta-D-glucoside ⇌ D-Glucose + Ethyl cinnamate  (cytosol)

281. 1-O-trans-Cinnamoyl-beta-D-glucopyranose:alcohol (R04411)
   Alcohol + trans-Cinnamoyl beta-D-glucoside ⇌ D-Glucose + Alkyl cinnamate  (cytosol)

282. Protein-alpha-D-glucosyl-1,2-beta-D-galactosyl-L-hydroxylysine (R04503)
   H2O + Protein alpha-D-glucosyl-1,2-beta-D-galactosyl-L-hydroxylysine ⇌ D-Glucose + Protein beta-D-galactosyl-L-hydroxylysine  (cytosol)

283. Cyanoglycoside glucohydrolase (R04949)
   H2O + Cyanoglycoside ⇌ D-Glucose + Cyanohydrin  (cytosol)

284. 1-O-trans-Cinnamoyl-beta-D-glucopyranose:alcohol (R05061)
   trans-Cinnamoyl beta-D-glucoside + Optal ⇌ D-Glucose + Propyl cinnamate  (cytosol)

285. sucrose:2,1-beta-D-fructan 1-beta-D-fructosyltransferase (R06059)
   Sucrose ⇌ D-Glucose  (cytosol)

286. R06079
   D-Glucose + G10499(n+1) ⇌ Sucrose  (cytosol)

287. sucrose:1,4-alpha-D-glucan 4-alpha-D-glucosyltransferase (R06052)
   Sucrose ⇌ fru  (cytosol)

288. sucrose:1,6-alpha-D-glucan 6-alpha-D-glucosyltransferase (R06066)
   Sucrose + G10502(n) ⇌ fru + G10502(n+1)  (cytosol)

289. R06208
   H2O + G10535(n+1) ⇌ fru + G10535(n)  (cytosol)

290. ADP-glucose:D-fructose 2-alpha-D-glucosyltransferase (R08676)
   ADP C10H12N5O10P2 + sucr ⇌ ADPglucose C16H23N5O15P2 + fru  (cytosol)

291. ADPglucose:protein 4-alpha-D-glucosyltransferase (R02420)
   ADPglucose C16H23N5O15P2 + Protein ⇌ ADP C10H12N5O10P2 + alpha-D-Glucosyl-protein  (cytosol)

292. ADP:alpha-D-aldose-1-phosphate adenylyltransferase (R08515)
   ADP C10H12N5O10P2 + g1p ⇌ ADPglucose C16H23N5O15P2 + Phosphate  (cytosol)

293. UDPgalactose:sucrose 6F-alpha-D-galactosyltransferase (R06130)
   UDP-galactose + Sucrose ⇌ UDP + Planteose  (cytosol)

294. R06135
   2 Sucrose ⇌ D-Glucose + (Fruf)2(Glc)1  (cytosol)

295. Lactose galactohydrolase (R06114)
   H2O + LACT ⇌ gal + D-Glucose  (cytosol)

296. Exo-1,3-beta-glucan glucohydrase, extracellular (R06204)
   H2O ⇌ D-Glucose  (cytosol)

297. phosphoramidate:hexose 1-phosphotransferase (R08514)
   D-Glucose + Phosphoramidate ⇌ g1p + NH3  (cytosol)

298. alpha-D-Glucose-1-phosphate:alpha-D-glucose-1-phosphate (R00957)
   2 g1p + H2O ⇌ malt + 2 Phosphate  (cytosol)

299. Acetyl-CoA:maltose O-acetyltransferase (R01556)
   Acetyl-CoA + malt ⇌ Coenzyme A + Acetyl-maltose  (cytosol)

300. 6-(D-Glucose-1-phospho)-D-mannosylglycoprotein (R04180)
   H2O + Glycoprotein 6-(D-glucose-1-phospho)-D-mannose ⇌ g1p + Glycoprotein D-mannose  (cytosol)

301. UDPglucose:glycoprotein-D-mannose glucosephosphotransferase (R04179)
   udpg + Glycoprotein D-mannose ⇌ UMP C9H11N2O9P + Glycoprotein 6-(D-glucose-1-phospho)-D-mannose  (cytosol)

302. UDPgalactose:UDP-N-acetyl-D-glucosamine galactosephosphotransferase (R00504)
   UDP-N-acetyl-D-glucosamine + UDPgalactose ⇌ UMP C9H11N2O9P + UDP-N-acetyl-6-(D-galactose-1-phospho)-D-glucosamine  (cytosol)

303. UDP-sugar sugarphosphohydrolase (R03986)
   H2O + UDP-sugar ⇌ UMP C9H11N2O9P + beta-L-Aldose 1-phosphate  (cytosol)

304. ADP:alpha-D-aldose-1-phosphate adenylyltransferase (R03142)
   ADP C10H12N5O10P2 + beta-L-Aldose 1-phosphate ⇌ Phosphate + ADP-aldose  (cytosol)

305. NDP:alpha-D-aldose-1-phosphate nucleotidyltransferase (R03143)
   NDP + beta-L-Aldose 1-phosphate ⇌ Phosphate + NDP-aldose  (cytosol)

306. NTP:hexose-1-phosphate nucleotidyltransferase (R03149)
   NTP + beta-L-Aldose 1-phosphate ⇌ Diphosphate + NDP-hexose  (cytosol)

307. ADP-sugar sugarphosphohydrolase (R03570)
   H2O + ADP-sugar ⇌ AMP C10H12N5O7P + beta-L-Aldose 1-phosphate  (cytosol)

308. UTP:monosaccharide-1-phosphate uridylyltransferase (R08845)
   UTP C9H11N2O15P3 + beta-L-Aldose 1-phosphate ⇌ Diphosphate + UDP-sugar  (cytosol)

309. UDP-N-acetyl-D-glucosamine:lysosomal-enzyme (R04291)
   UDP-N-acetyl-D-glucosamine + Lysosomal-enzyme D-mannose ⇌ UMP C9H11N2O9P + Lysosomal-enzyme N-acetyl-D-glucosaminyl-phospho-D-mannose  (cytosol)

310. R06018
   Phosphate ⇌ g1p + G10477(n-1)  (cytosol)

311. 1,4-beta-D-oligo-D-glucan:phosphate alpha-D-glucosyltransferase (R06022)
   Phosphate ⇌ g1p + G10481(n-1)  (cytosol)

312. 1,4-alpha-D-glucan:phosphate alpha-D-glucosyltransferase (R06050)
   Phosphate ⇌ g1p  (cytosol)

313. alpha-D-Glucose-1-phosphate:alpha-D-glucose-1-phosphate (R06061)
   2 g1p ⇌ 2 Phosphate + Maltose  (cytosol)

314. R06159
   Dextrin ⇌ Maltose + Amylose  (cytosol)

315. Acetyl-CoA:maltose O-acetyltransferase (R06251)
   Acetyl-CoA + Maltose ⇌ Coenzyme A + Acetyl-maltose  (cytosol)

316. R06158
   H2O + Dextrin ⇌ ALPHA-D-GLUCOSE + Amylose  (cytosol)

317. R06078
   H2O ⇌ ALPHA-D-GLUCOSE  (cytosol)

318. R06080
   H2O + Brachiose ⇌ 2 ALPHA-D-GLUCOSE  (cytosol)

319. R06199
   H2O + G10545(n+1) ⇌ ALPHA-D-GLUCOSE  (cytosol)

320. R06160
   H2O + Cyclomaltodextrin ⇌ Amylose  (cytosol)

321. R06185
   Phosphate + Dextrin ⇌ g1p + Amylose  (cytosol)

322. R06186
   Amylose ⇌ Dextrin  (cytosol)

323. R06157
   H2O + (Glc)1(*)1(Cer)1 ⇌ Ceramide + Dextrin  (cytosol)

324. Glycosyl-N-acylsphingosine glycohydrolase (R01501)
   H2O + Glycosyl-N-acylsphingosine ⇌ Sugar + Ceramide  (cytosol)

325. Oligoglycosylglucosylceramide glycohydrolase (R04118)
   H2O + Oligoglycosylglucosylceramide ⇌ Ceramide + Oligoglycosylglucose  (cytosol)

326. R06283
   H2O + 3'-LM1-NeuGc ⇌ Ceramide + nLc4  (cytosol)

327. Sugar-phosphate phosphohydrolase (R00804)
   H2O + Sugar phosphate ⇌ Phosphate + Sugar  (cytosol)

328. Thioglucoside glucohydrolase (R01237)
   H2O + Thioglucoside ⇌ Sugar + Thiol  (cytosol)

329. rxn05943 (R01235)
   amet + Thiol ⇌ S-Adenosyl-L-homocysteine + Thioether  (cytosol)

330. S-Adenosyl-L-methionine:phenol O-methyltransferase (R01239)
   amet + Phenol ⇌ S-Adenosyl-L-homocysteine + Anisole  (cytosol)

331. S-Adenosyl-L-methionine:fatty-acid O-methyltransferase (R01349)
   amet + Fatty acid ⇌ S-Adenosyl-L-homocysteine + Fatty acid methyl ester  (cytosol)

332. S-Adenosyl-L-methionine:rRNA (adenosine-2'-O-)-methyltransferase (R01675)
   amet + rRNA ⇌ S-Adenosyl-L-homocysteine + rRNA containing a single residue of 2'-O-methyladenosine  (cytosol)

333. S-Adenosyl-L-methionine:dimethyl-sulfide S-methyltransferase (R02572)
   amet + dms ⇌ S-Adenosyl-L-homocysteine + Trimethylsulfonium  (cytosol)

334. S-Adenosyl-L-methionine:protein-L-glutamate O-methyltransferase (R02623)
   amet + Protein glutamate ⇌ S-Adenosyl-L-homocysteine + Protein glutamate methyl ester  (cytosol)

335. Protein-L-glutamate-O4-methyl-ester acylhydrolase (R02624)
   H2O + Protein glutamate methyl ester ⇌ meoh + Protein glutamate  (cytosol)

336. Protein glutamine amidohydrolase (R02622)
   H2O + Protein glutamine ⇌ NH3 + Protein glutamate  (cytosol)

337. Oxaloacetate-4-methyl-ester oxaloacetohydrolase (R01144)
   H2O + Oxaloacetate 4-methyl ester ⇌ oaa + meoh  (cytosol)

338. Monomethyl-sulfate sulfohydrolase (R01145)
   H2O + Methyl sulfate ⇌ so4 + meoh  (cytosol)

339. rxn02534 (R03551)
   Gallate + meoh ⇌ H2O + 3-O-Methylgallate  (cytosol)

340. Methanol:5-hydroxybenzimidazolylcobamide Co-methyltransferase (R04384)
   meoh + 5-Hydroxybenzimidazolylcobamide ⇌ H2O + Co-Methyl-Co-5-hydroxybenzimidazolylcobamide  (cytosol)

341. Methyl-(2E,6E)-(10R,11S)-10,11-epoxy-3,7,11-trimethyl-trideca-2,6- (R04608)
   H2O + Methyl (2E,6E)-(10R,11S)-10,11-epoxy-3,7,11-trimethyltrideca-2,6-dienoate ⇌ meoh + (2E,6E)-10,11-Epoxy-3,7,11-trimethyltridecadienoic acid  (cytosol)

342. pheophorbide-a hydrolase (R08975)
   H2O + Pheophorbide a ⇌ meoh + C-132-Carboxypyropheophorbide a  (cytosol)

343. R08976
   C-132-Carboxypyropheophorbide a ⇌ CO2 + Pyropheophorbide a  (cytosol)

344. (R)-2-O-sulfolactate 2-sulfohydrolase (R01448)
   H2O + (R)-2-O-Sulfolactate ⇌ lac-D + so4  (cytosol)

345. N-Sulfo-D-glucosamine sulfohydrolase (R01963)
   H2O + N-Sulfo-D-glucosamine ⇌ so4 + gam  (cytosol)

346. rxn01440 (R01962)
   H2O + O2 + gam ⇌ h2o2 + Glucosaminate  (cytosol)

347. rxn06642 (R04299)
   Glucosaminate ⇌ Aminosugars  (cytosol)

348. R06225
   gam ⇌ H2O + G10536(n+1)  (cytosol)

349. R06225 (R08715)
   H2O + Chitosan ⇌ gam + Chitosan  (cytosol)

350. N,6-O-Disulfo-D-glucosamine 6-sulfohydrolase (R03216)
   H2O + N2,6-Disulfo-D-glucosamine ⇌ so4 + N-Sulfo-D-glucosamine  (cytosol)

351. Glutathione S-transferase (R08512)
   Reduced glutathione + Ester sulfate ⇌ so4 + R-S-Glutathione  (cytosol)

352. (S,S)-tartrate hydro-lyase (R00340)
   tartr-D ⇌ H2O + oaa  (cytosol)

353. (S)-Malate:oxygen oxidoreductase (R00360)
   mal-L + O2 ⇌ h2o2 + oaa  (cytosol)

354. Citrate oxaloacetate-lyase ((pro-3S)-CH2COO- -->acetate) (R00362)
   cit ⇌ ac + oaa  (cytosol)

355. Acetamide amidohydrolase (R00321)
   H2O + Acetamide ⇌ ac + NH3  (cytosol)

356. Acyl-CoA:acetate CoA-transferase (R00393)
   ac + Acyl-CoA ⇌ Acetyl-CoA + Alkanate  (cytosol)

357. Acetyl-CoA:peptide Nalpha-acetyltransferase (R00234)
   Acetyl-CoA + Peptide ⇌ Coenzyme A + Nalpha-Acetylpeptide  (cytosol)

358. 2-amino-4-ketopentanoate thiolase (R00399)
   Acetyl-CoA + D-Alanine ⇌ Coenzyme A + 2-Amino-4-oxopentanoate  (cytosol)

359. Acetyl-CoA:L-leucine N-acetyltransferase (R01089)
   Acetyl-CoA + L-Leucine ⇌ Coenzyme A + N-Acetyl-L-leucine  (cytosol)

360. Acetyl-CoA:L-histidine N-acetyltransferase (R01160)
   Acetyl-CoA + L-Histidine ⇌ Coenzyme A + N-Acetyl-L-histidine  (cytosol)

361. Acetyl-CoA:citrate CoA-transferase (R01323)
   Acetyl-CoA + cit ⇌ ac + (3S)-Citryl-CoA  (cytosol)

362. aryl-ester hydrolase (R01241)
   ac + Phenol ⇌ H2O + PACT  (cytosol)

363. N-Acyl-O-acetylneuraminate O-acetylesterase (R01810)
   H2O + N-Acetyl-O-acetylneuraminate ⇌ ac + N-Acetylneuraminate  (cytosol)

364. Acetylsalicylate O-acetylhydrolase (R02942)
   H2O + Aspirin ⇌ ac + SALC  (cytosol)

365. salicylate synthase (R06603)
   chor ⇌ pyr + SALC  (cytosol)

366. N5-(L-1-carboxyethyl)-L-ornithine:NADP+ oxidoreductase (R00666)
   H2O + Nicotinamide adenine dinucleotide phosphate + N5-(L-1-Carboxyethyl)-L-ornithine ⇌ H+ + Nicotinamide adenine dinucleotide phosphate - reduced + pyr + Ornithine  (cytosol)

367. Bezoyl-CoA:L-ornithine N-benzoyltransferase (R00664)
   Ornithine + 2 Benzoyl-CoA ⇌ 2 Coenzyme A + L-Ornithuric acid  (cytosol)

368. L-Ornithine(L-lysine):2-oxoglutarate omega-aminotransferase (R00668)
   akg + Ornithine ⇌ glu-L + H2O + 3,4-Dihydro-2H-Pyrrole-2-carboxylate  (cytosol)

369. ATP:L-glutamate 1-phosphotransferase (R00241)
   ATP C10H12N5O13P3 + glu-L ⇌ ADP C10H12N5O10P2 + L-Glutamyl 1-phosphate  (cytosol)

370. L-Glutamate:oxygen oxidoreductase (deaminating) (R00250)
   glu-L + H2O + O2 ⇌ akg + h2o2 + NH3  (cytosol)

371. 2-Oxoglutarate:NADP+ 2-oxidoreductase (CoA-succinylating) (R00265)
   akg + Coenzyme A + Nicotinamide adenine dinucleotide phosphate ⇌ CO2 + H+ + Nicotinamide adenine dinucleotide phosphate - reduced + Succinyl-CoA  (cytosol)

372. Succinyl-CoA:3-oxo-acid CoA-transferase (R01780)
   Succinyl-CoA + 3-Oxo acid ⇌ succ + 3-Oxoacyl-CoA  (cytosol)

373. S-Succinylglutathione hydrolase (R00499)
   H2O + S-Succinylglutathione ⇌ Reduced glutathione + succ  (cytosol)

374. glutathione:NAD+ oxidoreductase (R00094)
   2 Reduced glutathione + Nicotinamide adenine dinucleotide ⇌ Oxidized glutathione + H+ + Nicotinamide adenine dinucleotide - reduced  (cytosol)

375. gluthathione:methylarsonate oxidoreductase (R05748)
   2 Reduced glutathione + Methylarsonate ⇌ Oxidized glutathione + H2O + Methylarsonite  (cytosol)

376. (R)-Lactaldehyde:NAD+ oxidoreductase (glutathione-formylating) (R03082)
   Reduced glutathione + Nicotinamide adenine dinucleotide + D-Lactaldehyde ⇌ H+ + (R)-S-Lactoylglutathione + Nicotinamide adenine dinucleotide - reduced  (cytosol)

377. Glutathione:poly(4-glutamyl-cysteinyl)glycine (R03956)
   Reduced glutathione + [Glu(-Cys)]n-Gly ⇌ gly + [Glu(-Cys)]n+1-Gly  (cytosol)

378. Guanidinoacetate amidohydrolase (R00775)
   H2O + Guanidinoacetate ⇌ gly + Urea CH4N2O  (cytosol)

379. L-Kynurenine:glyoxylote aminotransferase (cyclizing) (R01957)
   glx + L Kynurenine C10H12N2O3 ⇌ gly + 4-(2-Aminophenyl)-2,4-dioxobutanoate  (cytosol)

380. N-Benzyloxycarbonylglycine urethanehydrolase (R02551)
   H2O + N-CBZ-glycine ⇌ CO2 + gly + Phenylcarbinol  (cytosol)

381. N(alpha)-Benzyloxycarbonyl-L-leucine urethanehydrolase (R02552)
   H2O + N(alpha)-Benzyloxycarbonyl-L-leucine ⇌ CO2 + L-Leucine + Phenylcarbinol  (cytosol)

382. rxn12061 (R08411)
   L-Leucine ⇌ Isovaleric acid  (cytosol)

383. rxn12062 (R08412)
   L-Histidine + Isovaleric acid ⇌ Dolichotheline  (cytosol)

384. Cetraxate-benzyl-ester benzylhydrolase (R03612)
   H2O + Cetraxate benzyl ester ⇌ Phenylcarbinol + Cetraxate  (cytosol)

385. Aromatic-amino-acid:glyoxylate aminotransferase (R03121)
   glx + Aromatic amino acid ⇌ gly + Aromatic oxo acid  (cytosol)

386. Aromatic-amino-acid:2-oxoglutarate aminotransferase (R03120)
   akg + Aromatic amino acid ⇌ glu-L + Aromatic oxo acid  (cytosol)

387. rxn05793 (R00263)
   glu-L ⇌ Poly-gamma-D-glutamate  (cytosol)

388. 10-Formyltetrahydrofolate:L-glutamate ligase (ADP-forming) (R01654)
   10-Formyltetrahydrofolate + ATP C10H12N5O13P3 + glu-L ⇌ ADP C10H12N5O10P2 + Phosphate + 10-Formyl-THF-L-glutamate  (cytosol)

389. 10-Formyltetrahydrofolyl L-glutamate:L-glutamate gamma-ligase (R05197)
   ATP C10H12N5O13P3 + glu-L + 10-Formyl-THF-L-glutamate ⇌ ADP C10H12N5O10P2 + Phosphate + 10-Formyl-THF-polyglutamate  (cytosol)

390. N-Long-chain-fatty-acyl-L-glutamate amidohydrolase (R02040)
   H2O + N-Long-chain-fatty-acyl-L-glutamate ⇌ glu-L + Long-chain carboxylate  (cytosol)

391. Long-chain carboxylate:CoA ligase (AMP-forming) (R00390)
   ATP C10H12N5O13P3 + Coenzyme A + Long-chain carboxylate ⇌ AMP C10H12N5O7P + Diphosphate + Acyl-CoA  (cytosol)

392. acyl-CoA:NAD+ trans-2-oxidoreductase (R00384)
   Nicotinamide adenine dinucleotide + Acyl-CoA ⇌ H+ + Nicotinamide adenine dinucleotide - reduced + trans-2-Enoyl-CoA  (cytosol)

393. Acyl-CoA:oxygen 2-oxidoreductase (R00388)
   O2 + Acyl-CoA ⇌ h2o2 + trans-2-Enoyl-CoA  (cytosol)

394. trans-2,3-didehydroacyl-CoA:NADP+ 4-oxidoreductase (R04319)
   Nicotinamide adenine dinucleotide phosphate + trans-2-Enoyl-CoA ⇌ H+ + Nicotinamide adenine dinucleotide phosphate - reduced + trans,trans-2,3,4,5-Tetradehydroacyl-CoA  (cytosol)

395. acyl-CoA:NADP+ cis-2-oxidoreductase (R00387)
   Nicotinamide adenine dinucleotide phosphate + Acyl-CoA ⇌ H+ + Nicotinamide adenine dinucleotide phosphate - reduced + cis-2,3-Dehydroacyl-CoA  (cytosol)

396. (3R)-3-Hydroxyacyl-CoA hydro-lyase (R03224)
   (R)-3-Hydroxyacyl-CoA ⇌ H2O + cis-2,3-Dehydroacyl-CoA  (cytosol)

397. Acid:CoA ligase (AMP-forming) (R00389)
   ATP C10H12N5O13P3 + Coenzyme A + Acid ⇌ AMP C10H12N5O7P + Diphosphate + Acyl-CoA  (cytosol)

398. Acid:CoA ligase (GDP-forming) (R00394)
   Coenzyme A + GTP C10H12N5O14P3 + Acid ⇌ GDP C10H12N5O11P2 + Phosphate + Acyl-CoA  (cytosol)

399. Acyl-CoA:L-glutamine N-acyltransferase (R00577)
   L-Glutamine + Acyl-CoA ⇌ Coenzyme A + N-Acyl-L-glutamine  (cytosol)

400. Acyl-CoA:2-acylglycerol O-acyltransferase (R01368)
   Acyl-CoA + 2-Glyceride ⇌ Coenzyme A + 1,2-Diacyl-sn-glycerol  (cytosol)

401. 1-Phosphatidyl-D-myo-inositol inositolphosphohydrolase (R03364)
   Phosphatidylinositol ⇌ 1,2-Diacyl-sn-glycerol + D-myo-Inositol 1,2-cyclic phosphate  (cytosol)

402. Triacylglycerol:3beta-hydroxysterol O-acyltransferase (R04055)
   Triglyceride + 3beta-Hydroxysterol ⇌ 1,2-Diacyl-sn-glycerol + 3beta-Hydroxysterol ester  (cytosol)

403. R05923
   Phosphatidylethanolamine + (GlcN)1(Ino(acyl)-P)1(Man)4(EtN)1(P)1 ⇌ 1,2-Diacyl-sn-glycerol + (GlcN)1(Ino(acyl)-P)1(Man)4(EtN)2(P)2  (cytosol)

404. 1D-myo-Inositol-1,2-cyclic-phosphate 2-inositolphosphohydrolase (R03333)
   H2O + D-myo-Inositol 1,2-cyclic phosphate ⇌ mi1p-D  (cytosol)

405. sn-Glycero-3-phospho-1-inositol inositolphosphohydrolase (R03331)
   H2O + g3pi ⇌ glyc + mi1p-D  (cytosol)

406. Glycerol-2-phosphate phosphohydrolase (R01043)
   H2O + Glycerol 2-phosphate ⇌ glyc + Phosphate  (cytosol)

407. Pyrophosphate:glycerol 1-phosphotransferase (R01044)
   glyc + Diphosphate ⇌ Phosphate + DL-Glyceryl 1-phosphate  (cytosol)

408. glycerol-1-phosphate phosphohydrolase (R07298)
   H2O + DL-Glyceryl 1-phosphate ⇌ glyc + Phosphate  (cytosol)

409. Glycerol hydro-lyase (R01048)
   glyc ⇌ H2O + Lactaldehyde  (cytosol)

410. lactaldehyde:NADP+ oxidoreductase (R07139)
   Nicotinamide adenine dinucleotide phosphate + Lactaldehyde ⇌ H+ + Methylglyoxal + Nicotinamide adenine dinucleotide phosphate - reduced  (cytosol)

411. acetylacetone:oxygen oxidoreductase (R07183)
   O2 + Acetylacetone ⇌ ac + Methylglyoxal  (cytosol)

412. Acetyl-CoA:citramalate CoA-transferase (R02955)
   Acetyl-CoA + Citramalate ⇌ ac + L-Citramalyl-CoA  (cytosol)

413. O3-acetyl-L-serine:uracil 1-(2-amino-2-carboxyethyl)transferase (R03131)
   O-Acetyl-L-serine + ura ⇌ ac + Willardiine  (cytosol)

414. 3beta-Hydroxyandrost-5-en-17-one acetaldehyde-lyase (R03403)
   ac + H2O + Nicotinamide adenine dinucleotide phosphate + dhea ⇌ H+ + Nicotinamide adenine dinucleotide phosphate - reduced + O2 + 17alpha-Hydroxypregnenolone  (cytosol)

415. N-Acetyl-D-glucosaminylphosphatidylinositol acetyhydrolase (R03482)
   H2O + N-Acetyl-D-glucosaminylphosphatidylinositol ⇌ ac + D-Glucosaminylphosphatidylinositol  (cytosol)

416. glycoprotein-phosphatidylinositol phosphatidohydrolase (R07398)
   H2O + D-Glucosaminylphosphatidylinositol ⇌ 1,2-diacyl-sn-glycerol 3-phosphate + 6-(alpha-D-Glucosaminyl)-1D-myo-inositol  (cytosol)

417. 2,3-Dehydroacyl-CoA:1-acyl-sn-glycerol-3-phosphate (R02760)
   Dehydroacyl-CoA + 1-Acyl-sn-glycerol 3-phosphate ⇌ Coenzyme A + 1,2-diacyl-sn-glycerol 3-phosphate  (cytosol)

418. Glycoprotein-phosphatidylinositol phosphatidohydrolase (R04149)
   H2O + Glycoprotein phosphatidylinositol ⇌ 1,2-diacyl-sn-glycerol 3-phosphate + Glycoprotein inositol  (cytosol)

419. acyl-ACP:1-acyl-sn-glycerol-3-phosphate 2-O-acyltransferase (R09381)
   1-Acyl-sn-glycerol 3-phosphate + Acyl-[acyl-carrier protein] ⇌ ACP + 1,2-diacyl-sn-glycerol 3-phosphate  (cytosol)

420. Acyl-[acyl-carrier-protein]:malonyl-[acyl-carrier-protein] (R02768)
   Malonyl-[acyl-carrier protein] + Acyl-[acyl-carrier protein] ⇌ ACP + CO2 + 3-Oxoacyl-[acyl-carrier protein]  (cytosol)

421. long-chain-fatty-acid:[acyl-carrier-protein] ligase (AMP-forming) (R07325)
   ACP + ATP C10H12N5O13P3 + Acid ⇌ AMP C10H12N5O7P + Diphosphate + Acyl-[acyl-carrier protein]  (cytosol)

422. acyl-[acyl-carrier-protein]:NAD+ oxidoreductase (R01403)
   Nicotinamide adenine dinucleotide + Acyl-[acyl-carrier protein] ⇌ H+ + Nicotinamide adenine dinucleotide - reduced + trans-2,3-Dehydroacyl-[acyl-carrier protein]  (cytosol)

423. Acyl-[acyl-carrier protein]:NADP+ oxidoreductase (A-specific) (R01404)
   Nicotinamide adenine dinucleotide phosphate + Acyl-[acyl-carrier protein] ⇌ H+ + Nicotinamide adenine dinucleotide phosphate - reduced + trans-2,3-Dehydroacyl-[acyl-carrier protein]  (cytosol)

424. acyl-[acyl-carrier protein]:S-adenosyl-L-methionine acyltranserase(lactone-forming, methylthioadenosine-releasing) (R08940)
   amet + Acyl-[acyl-carrier protein] ⇌ ACP + 5mta + N-Acyl-L-homoserine lactone  (cytosol)

425. S-Adenosyl-L-methionine hydrolase (R00175)
   amet + H2O ⇌ 5mta + L-Homoserine  (cytosol)

426. S-Adenosyl-L-methionine alkyltransferase (cyclizing) (R00180)
   amet ⇌ 5mta + 2-Aminobutan-4-olide  (cytosol)

427. S-Adenosyl-L-methionine:tRNA-uridine (R03019)
   amet + tRNA uridine ⇌ 5mta + tRNA 3-(3-amino-3-carboxypropyl)-uridine  (cytosol)

428. S-Adenosyl-L-methionine:nocardicin-E (R03072)
   amet + Nocardicin E ⇌ 5mta + Isonocardicin A  (cytosol)

429. N-butyryl-L-homoserine lactone synthase (R08939)
   amet + Butyryl-ACP ⇌ ACP + 5mta + N-Butyryl-L-homoserine lactone  (cytosol)

430. acyl-ACP:sn-glycerol-3-phosphate 1-O-acyltransferase (R09380)
   Glycerol 3-phosphate + Acyl-[acyl-carrier protein] ⇌ ACP + 1-Acyl-sn-glycerol 3-phosphate  (cytosol)

431. 2,3-Dehydroacyl-CoA:sn-glycerol-3-phosphate O-acyltransferase (R02617)
   Glycerol 3-phosphate + Dehydroacyl-CoA ⇌ Coenzyme A + 1-Acyl-sn-glycerol 3-phosphate  (cytosol)

432. Isonocardicin A epimerase (R03073)
   Isonocardicin A ⇌ Nocardicin A  (cytosol)

433. N-acyl-L-homoserine-lactone lactonohydrolase (R08970)
   H2O + N-Acyl-L-homoserine lactone ⇌ N-Acyl-L-homoserine  (cytosol)

434. (3R)-3-Hydroxyacyl-[acyl-carrier-protein]:NAD+ oxidoreductase (R02766)
   (3R)-3-Hydroxyacyl-[acyl-carrier protein] + Nicotinamide adenine dinucleotide ⇌ H+ + Nicotinamide adenine dinucleotide - reduced + 3-Oxoacyl-[acyl-carrier protein]  (cytosol)

435. 6-(alpha-D-glucosaminyl)-1-phosphatidyl-1D-myo-inositol (R07635)
   D-Glucosaminylphosphatidylinositol ⇌ 1,2-Diacyl-sn-glycerol + 6-(alpha-D-Glucosaminyl)-1D-myo-inositol 1,2-cyclic phosphate  (cytosol)

436. 1,2-Diacyl-sn-glycerol acylhydrolase (R02688)
   H2O + 1,2-Diacyl-sn-glycerol ⇌ Fatty acid + 2-Glyceride  (cytosol)

437. 2-Lysophosphatidylcholine acylhydrolase (R01309)
   2 H2O + Lecithin ⇌ 2 Fatty acid + g3pc  (cytosol)

438. Glycerol-ester acylhydrolase (R01352)
   H2O + 2-Glyceride ⇌ glyc + Fatty acid  (cytosol)

439. O-Acylcarnitine acylhydrolase (R01924)
   H2O + O-Acylcarnitine ⇌ crn + Fatty acid  (cytosol)

440. Steryl-ester acylhydrolase (R02115)
   H2O + Steryl ester ⇌ Fatty acid + Sterol  (cytosol)

441. Plasmenylcholine 2-acylhydrolase (R03107)
   H2O + Plasmenylcholine ⇌ Fatty acid + 1-Alkenylglycerophosphocholine  (cytosol)

442. acyloxyacyl hydrolase (R05792)
   2 H2O + 3-(Acyloxy)acyl group of bacterial toxin ⇌ 2 Fatty acid + 3-Hydroxyacyl group of bacterial toxin  (cytosol)

443. UDPglucose:sterol 3-O-beta-D-glucosyltransferase (R02113)
   udpg + Sterol ⇌ UDP C9H11N2O12P2 + Sterol 3-beta-D-glucoside  (cytosol)

444. UDPgalactose:sucrose 6F-alpha-D-galactosyltransferase (R00809)
   UDPgalactose + sucr ⇌ UDP C9H11N2O12P2 + Planteose  (cytosol)

445. UDPgalactose:sn-glycerol-3-phosphate 2-alpha-D-galactosyltransferase (R00853)
   Glycerol 3-phosphate + UDPgalactose ⇌ UDP C9H11N2O12P2 + 2-(alpha-D-Galactosyl)-sn-glycerol 3-phosphate  (cytosol)

446. UDPgalactose:sn-glycerol-3-phosphate 1-alpha-D-galactosyltransferase (R00854)
   Glycerol 3-phosphate + UDPgalactose ⇌ UDP C9H11N2O12P2 + alpha-D-Galactosyl-(1,1')-sn-glycerol 3-phosphate  (cytosol)

447. UDP-N-acetyl-D-glucosamine:dolichyl-phosphate (R01008)
   UDP-N-acetyl-D-glucosamine + Dolichyl phosphate ⇌ UDP C9H11N2O12P2 + Dolichyl N-acetyl-alpha-D-glucosaminyl phosphate  (cytosol)

448. UDP-D-xylose:dolichyl-phosphate D-xylosyltrtansferase (R01472)
   Dolichyl phosphate + UDP-xylose ⇌ UDP C9H11N2O12P2 + Dolichyl D-xylosyl phosphate  (cytosol)

449. Dolichyl-D-xylosyl-phosphate:protein D-xylosyltransferase (R03356)
   Dolichyl D-xylosyl phosphate + Protein serine ⇌ Dolichyl phosphate + D-Xylosylprotein  (cytosol)

450. Dolichyl-beta-D-mannosyl-phosphate dolichylphosphohydrolase (R01328)
   H2O + Dolichyl phosphate D-mannose, human liver homolog ⇌ man + Dolichyl phosphate  (cytosol)

451. Dolichyl-diphosphate:polyphosphate phosphotransferase (R02186)
   Dolichol diphosphate, human liver homolog ⇌ Dolichyl phosphate  (cytosol)

452. Dolichyl-phosphate-D-mannose:protein O-D-mannosyltransferase (R04072)
   Dolichyl phosphate D-mannose, human liver homolog + Protein serine ⇌ Dolichyl phosphate + O-D-Mannosylprotein  (cytosol)

453. Oligosaccharide-diphosphodolichol phosphodolichohydrolase (R04272)
   H2O + Oligosaccharide-PP-Dol ⇌ Dolichyl phosphate + Oligosaccharide phosphate  (cytosol)

454. rxn06835 (R05010)
   Dolichyl phosphate D-mannose, human liver homolog + (alpha-D-Mannosyl)8-beta-D-mannosyl-diacetylchitobiosyldiphosphodolichol, human liver homolog ⇌ Dolichyl phosphate + (alpha-D-Mannosyl)9-beta-D-mannosyl- diacetylchitobiosyldiphosphodolichol  (cytosol)

455. Mannitol:oxygen oxidoreductase (cyclizing) (R05698)
   O2 + mnl ⇌ h2o2 + man  (cytosol)

456. R06149
   H2O ⇌ man + G10542(n)  (cytosol)

457. R06150
   H2O + (Man)1(*)2 ⇌ man + (Man)1(*)2  (cytosol)

458. R06151
   H2O + (Man)1(*)2 ⇌ man + (Man)1(*)2  (cytosol)

459. R06207
   H2O ⇌ man  (cytosol)

460. beta-D-mannoside mannohydrolase (R08613)
   H2O + beta-D-Mannoside ⇌ man + ROH  (cytosol)

461. Alkane,reduced-flaboprotein:oxygen oxidoreductase (RH-hydroxylating (R04122)
   O2 + RH + Reduced flavoprotein ⇌ H2O + Oxidized flavoprotein + ROH  (cytosol)

462. cytochrome P-450 reductase (R08551)
   H+ + Nicotinamide adenine dinucleotide phosphate - reduced + Oxidized flavoprotein ⇌ Nicotinamide adenine dinucleotide phosphate + Reduced flavoprotein  (cytosol)

463. R08717
   H2O + (GlcNAc)1(Man)3 ⇌ man + (GlcNAc)1(Man)2  (cytosol)

464. R08718_c (R08718)
   H2O + (GlcNAc)1(Man)2 ⇌ man + (GlcNAc)1(Man)1  (cytosol)

465. rxn11558 (R01474)
   UDP-xylose ⇌ UDP C9H11N2O12P2 + Pentosan  (cytosol)

466. rxn11566 (R03079)
   UDP-L-arabinose ⇌ UDP C9H11N2O12P2 + Pentosan  (cytosol)

467. UDPglucose:pyridoxine 5'-O-beta-D-glucosyltransferase (R01912)
   Pyridoxine + udpg ⇌ UDP C9H11N2O12P2 + 5'-O-beta-D-Glucosylpyridoxine  (cytosol)

468. UDPglucose:arylamine N-D-glucosyltransferase (R01995)
   udpg + LPS ⇌ UDP C9H11N2O12P2 + alpha-D-Glucosyllipopolysaccharide  (cytosol)

469. UDPglucose:(-)-menthol O-beta-D-glucosyltransferase (R02179)
   udpg + L-Menthol ⇌ UDP C9H11N2O12P2 + (-)-Menthyl O-beta-D-glucoside  (cytosol)

470. UDP-N-acetyl-D-galactosamine:polypeptide N-acetylgalactosaminyl (R02183)
   UDP-N-acetyl-D-galactosamine + Polypeptide ⇌ UDP C9H11N2O12P2 + N-Acetyl-D-galactosaminyl-polypeptide  (cytosol)

471. UDPglucose:arylamine N-D-glucosyltransferase (R02388)
   udpg + Aniline ⇌ UDP C9H11N2O12P2 + N-D-Glucosylarylamine  (cytosol)

472. UDP-N-acetyl-D-glucosamine:phosphatidylinositol (R02654)
   UDP-N-acetyl-D-glucosamine + Phosphatidylinositol ⇌ UDP C9H11N2O12P2 + N-Acetyl-D-glucosaminylphosphatidylinositol  (cytosol)

473. UDPglucose:poly(ribitol-phosphate) beta-D-glucosyltransferase (R02716)
   udpg + (Ribitol phosphate)n ⇌ UDP C9H11N2O12P2 + beta-D-Glucosylpoly(ribitol phosphate)  (cytosol)

474. UDP-N-acetyl-D-glucosamine:poly(ribitol-phosphate) (R02717)
   UDP-N-acetyl-D-glucosamine + (Ribitol phosphate)n ⇌ UDP C9H11N2O12P2 + N-Acetyl-D-glucosaminyl-poly(ribitol phosphate)  (cytosol)

475. UDP-N-acetyl-D-glucosamine:beta-D-galactosyl-1,4-N-acetyl-D- (R02789)
   UDP-N-acetyl-D-glucosamine + beta-D-Galactosyl-1,4-N-acetyl-D-glucosaminyl-R ⇌ UDP C9H11N2O12P2 + N-Acetyl-beta-D-glucosaminyl-1,3-beta-D-galactosyl-1,4-N-acetyl-D- glucosaminyl-R  (cytosol)

476. UDP-N-acetyl-D-glucosamine:beta-D-galactosyl-1,4-N-acetyl-D- (R02790)
   UDP-N-acetyl-D-glucosamine + beta-D-Galactosyl-1,4-N-acetyl-D-glucosaminyl-R ⇌ UDP C9H11N2O12P2 + N-Acetyl-beta-D-glucosaminyl-1,6-beta-D-galactosyl-1,4-N-acetyl-D- glucosaminyl-R  (cytosol)

477. UDPgalactose:beta-D-galactosyl-1,4-N-acetyl-D-glucosaminide (R02791)
   UDPgalactose + beta-D-Galactosyl-1,4-N-acetyl-D-glucosaminyl-R ⇌ UDP C9H11N2O12P2 + alpha-D-Galactosyl-1,3-beta-D-galactosyl-1,4-N-acetyl-D- glucosaminyl-R  (cytosol)

478. UDPglucose:trans-4-hydroxycinnamate 4-O-beta-D-glucosyltransferase (R02951)
   udpg + 4-Coumarate ⇌ UDP C9H11N2O12P2 + 4-O-beta-D-Glucosyl-4-hydroxycinnamate  (cytosol)

479. UDPglucose:phosphopolyprenol D-glucosyltransferase (R03190)
   udpg + Polyprenyl phosphate ⇌ UDP C9H11N2O12P2 + Polyprenylphosphate-glucose  (cytosol)

480. UDPglucose:flavonol 3-O-D-glucosyltransferase (R03267)
   udpg + Flavonol ⇌ UDP C9H11N2O12P2 + Flavonol 3-O-D-glucoside  (cytosol)

481. UDP-L-rhamnose:flavonol-3-O-D-glucoside L-rhamnosyltransferase (R03880)
   Flavonol 3-O-D-glucoside + UDP-L-rhamnose ⇌ UDP C9H11N2O12P2 + Flavonol 3-O-rutinoside  (cytosol)

482. UDP-D-xylose:flavonol-3-O-glycoside D-xylosyltransferase (R03268)
   UDP-xylose + Flavonol 3-O-D-glycoside ⇌ UDP C9H11N2O12P2 + Flavonol 3-O-D-xylosylglycoside  (cytosol)

483. UDP-galactose:lactosylceramide 4II-alpha-D-galactosyltransferase (R03486)
   UDPgalactose + LacCer ⇌ UDP C9H11N2O12P2 + Trihexosylceramide  (cytosol)

484. Trihexosylceramide galactohydrolase (R03618)
   H2O + Trihexosylceramide ⇌ gal + LacCer  (cytosol)

485. CMP-N-acetylneuraminate:lactosylceramide (R03489)
   CMP-N-acetylneuraminate + LacCer ⇌ CMP C9H12N3O8P + Neu5Ac-alpha2->6Gal-beta1->4Glc-beta1->1'Cer  (cytosol)

486. CMP-N-acylneuraminate N-acylneuraminohydrolase (R02598)
   H2O + CMP-N-acylneuraminate ⇌ CMP C9H12N3O8P + N-Acylneuraminate  (cytosol)

487. N-Acylneuraminate-9-phosphate phosphohydrolase (R02597)
   H2O + N-Acylneuraminate 9-phosphate ⇌ Phosphate + N-Acylneuraminate  (cytosol)

488. CTP:N-acylneuraminate cytidylyltransferase (R02599)
   CTP C9H12N3O14P3 + N-Acylneuraminate ⇌ Diphosphate + CMP-N-acylneuraminate  (cytosol)

489. CDPribitol:poly(ribitol phosphate) ribitolphosphotransferase (R04083)
   CDP-ribitol ⇌ CMP C9H12N3O8P  (cytosol)

490. CMP-N-acetylneuraminate:beta-D-galactosyl-1,4-N-acetyl-beta-D-- (R04532)
   CMP-N-acetylneuraminate + N-Acetyllactosamine ⇌ CMP C9H12N3O8P + alpha-N-Acetylneuraminyl-2,6-beta-D-galactosyl-1,4-N-acetyl-beta-D- glucosamine  (cytosol)

491. CMP-N-acetylneuraminate:alpha-N-acetylneuraminyl-2,3-beta-D- (R04564)
   CMP-N-acetylneuraminate + alpha-N-Acetylneuraminyl-2,3-beta-D-galactosyl-R ⇌ CMP C9H12N3O8P + alpha-N-Acetylneuraminyl-2,8-alpha-N-acetylneuraminyl-2,3-beta-D- galactosyl-R  (cytosol)

492. CMP-N-acetylneuraminate:beta-D-galactoside (R04590)
   CMP-N-acetylneuraminate + beta-D-Galactosyl-1,3-N-acetyl-D-galactosaminyl-R ⇌ CMP C9H12N3O8P + alpha-N-Acetylneuraminyl-2,3-beta-D-galactosyl-1,3-N-acetyl-alpha-D- galactosaminyl-R  (cytosol)

493. CMP-N-acetylneuraminate:lactosylceramide (R04630)
   CMP-N-acetylneuraminate + GA2 ⇌ CMP C9H12N3O8P + GM2  (cytosol)

494. rxn06750 (R04632)
   CMP-N-acetylneuraminate + GM2 ⇌ CMP C9H12N3O8P + GD2  (cytosol)

495. CMP-N-acetylneuraminate:(alpha-N-acetylneuraminyl-2,3-beta-D- (R04635)
   CMP-N-acetylneuraminate + alpha-N-Acetylneuraminyl-2,3-beta-D-galactosyl-1,3-N-acetyl-D- galactosaminyl-R ⇌ CMP C9H12N3O8P + alpha-N-Acetylneuraminyl-2,3-beta-D-galactose-1,3-(alpha-N- acetylneuraminyl-2,6)-N-acetyl-D-galactosaminyl-R  (cytosol)

496. CMP-N-acetylneuraminate:alpha-N-acetylneuraminyl-2,3-beta-D- (R04647)
   CMP-N-acetylneuraminate + GA1 ⇌ CMP C9H12N3O8P + GM1  (cytosol)

497. rxn06759 (R04649)
   CMP-N-acetylneuraminate + GM1 ⇌ CMP C9H12N3O8P + GD1b  (cytosol)

498. rxn03467 (R05117)
   H2O + GT1b ⇌ N-Acetylneuraminate + GD1b  (cytosol)

499. Acetyl-CoA:N-acetylneuraminate 4-O-acetyltransferase (R01806)
   Acetyl-CoA + N-Acetylneuraminate ⇌ Coenzyme A + N-Acetyl-4-O-acetylneuraminate  (cytosol)

500. N-Acetyl-4-O-acetylneuraminate 4-O-acetylhydrolase (R08600)
   H2O + N-Acetyl-4-O-acetylneuraminate ⇌ ac + N-Acetylneuraminate  (cytosol)

501. (E)-Glutaconate CoA-transferase (R03884)
   Acetyl-CoA + Glutaconic acid ⇌ ac + Glutaconyl-1-CoA  (cytosol)

502. 2-Acetyl-1-alkyl-sn-glycerol acetylhydrolase (R04043)
   H2O + 1-Alkyl-2-acetyl-sn-glycerol ⇌ ac + 1-Alkyl-sn-glycerol  (cytosol)

503. 1-Alkyl-sn-glycerol,tetrahydrobiopterin:oxygen oxidoreductase (R04044)
   O2 + Tetrahydrobiopterin + 1-Alkyl-sn-glycerol ⇌ H2O + 6,7-Dihydrobiopterin + 1-Hydroxyalkyl-sn-glycerol  (cytosol)

504. rxn11883 (R08372)
   1-Hydroxyalkyl-sn-glycerol ⇌ glyc + RCHO  (cytosol)

505. primary_alcohol:NADP+ oxidoreductase (R00625)
   Nicotinamide adenine dinucleotide phosphate + 1-Alcohol ⇌ H+ + Nicotinamide adenine dinucleotide phosphate - reduced + RCHO  (cytosol)

506. 2-Oxo-acid carboxy-lyase (R00636)
   2-Oxo acid ⇌ CO2 + RCHO  (cytosol)

507. Primary alcohol:oxygen oxidereductase (R00637)
   O2 + 1-Alcohol ⇌ h2o2 + RCHO  (cytosol)

508. Cyanohydrin benzaldehyde-lyase (R01409)
   Cyanohydrin ⇌ HCN + RCHO  (cytosol)

509. RCH2NH2:oxygen oxidoreductase(deaminating)(flavin-containing) (R01853)
   H2O + O2 + RCH2NH2 ⇌ h2o2 + NH3 + RCHO  (cytosol)

510. rxn07055 (R06133)
   H2O + O2 + Substituted amine ⇌ h2o2 + NH3 + RCHO  (cytosol)

511. aldehyde:ferredoxin oxidoreductase (R07158)
   H2O + 2 Oxidizedferredoxin + RCHO ⇌ 2 H+ + 2 Reducedferredoxin + Acid  (cytosol)

512. Reduced ferredoxin:dinitrogen oxidoreductase (ATP-hydrolysing) (R00002)
   16 ATP C10H12N5O13P3 + 16 H2O + 8 Reducedferredoxin ⇌ 16 ADP C10H12N5O10P2 + 16 Phosphate + 8 e- + 8 Oxidizedferredoxin  (cytosol)

513. Reduced ferredoxin:H+ oxidoreductase (R00019)
   2 H+ + 2 Reducedferredoxin ⇌ h2 + 2 Oxidizedferredoxin  (cytosol)

514. Ferredoxin:NADP+ oxidoreductase (R01195)
   H+ + Nicotinamide adenine dinucleotide phosphate + 2 Reducedferredoxin ⇌ Nicotinamide adenine dinucleotide phosphate - reduced + 2 Oxidizedferredoxin  (cytosol)

515. R03569
   H2O + 2 Oxidizedferredoxin + P-Cresol ⇌ 2 H+ + O2 + 2 Reducedferredoxin + Toluol  (cytosol)

516. Hydrogen-sulfide:ferredoxin oxidoreductase (R03600)
   3 H2O + 6 Oxidizedferredoxin + seln ⇌ 8 H+ + 6 Reducedferredoxin + slnt  (cytosol)

517. choline,reduced-ferredoxin:oxygen oxidoreductase (R05739)
   2 H+ + O2 + 2 Reducedferredoxin + chol ⇌ H2O + 2 Oxidizedferredoxin + Betaine aldehyde hydrate  (cytosol)

518. Ferredoxin:NAD oxidoreductase (R05875)
   Nicotinamide adenine dinucleotide + Reducedferredoxin ⇌ H+ + Nicotinamide adenine dinucleotide - reduced + Oxidizedferredoxin  (cytosol)

519. 3-(indol-3-yl)pyruvate:ferredoxin oxidoreductase (R07161)
   Coenzyme A + Oxidizedferredoxin + Indolepyruvate ⇌ CO2 + Reducedferredoxin + S-2-(Indol-3-yl)acetyl-CoA  (cytosol)

520. rxn02572 (R03602)
   Selenium ⇌ slnt  (cytosol)

521. AMP,sulfite:(acceptor) oxidoreductase (R04927)
   AMP C10H12N5O7P + 2 Cytochrome c3+ + slnt ⇌ 2 Cytochrome c2+ + Adenylylselenate  (cytosol)

522. Ferrocytochrome-c:hydrogen-peroxide oxidoreductase (R00017)
   h2o2 + 2 Cytochrome c2+ ⇌ 2 H2O + 2 Cytochrome c3+  (cytosol)

523. Thiosulfate:ferricytochrome-c oxidoreductase (R00029)
   2 Cytochrome c3+ + 2 H2S2O3 ⇌ 2 Cytochrome c2+ + Tetrathionate  (cytosol)

524. Ferrocytochrome-c:oxygen oxidoreductase (R00081)
   4 H+ + O2 + 4 Cytochrome c2+ ⇌ 2 H2O + 4 Cytochrome c3+  (cytosol)

525. Nitrite:(acceptor) oxidoreductase (R01106)
   H2O + no2 + 2 Cytochrome c3+ ⇌ 2 H+ + no3 + 2 Cytochrome c2+  (cytosol)

526. Ubiquinol:ferricytochrome-c oxidoreductase (R02161)
   q8h2 + 2 Cytochrome c3+ ⇌ 2 H+ + q8 + 2 Cytochrome c2+  (cytosol)

527. Polyvinyl-alcohol:(acceptor) oxidoreductase (R03136)
   Cytochrome c3+ + PVA ⇌ H+ + Cytochrome c2+ + Oxidized polyvinyl alcohol  (cytosol)

528. Ferrocytochrome-c:Fe3+ oxidoreductase (R05318)
   fe3 + Cytochrome c2+ ⇌ Cytochrome c3+ + Fe2+  (cytosol)

529. Polyvinyl-alcohol:oxygen oxidoreductase (R03135)
   O2 + PVA ⇌ h2o2 + Oxidized polyvinyl alcohol  (cytosol)

530. NADH:ubiquinone oxidoreductase (R02163)
   Nicotinamide adenine dinucleotide + q8h2 ⇌ H+ + Nicotinamide adenine dinucleotide - reduced + q8  (cytosol)

531. Nitrite:(acceptor) oxidoreductase (R02165)
   no3 + q8h2 ⇌ H2O + no2 + q8  (cytosol)

532. Ferrocytochrome-c:oxygen oxidoreductase (R00784)
   H2O + no + Ferricytochrome c2 ⇌ H+ + no2 + Ferrocytochrome c2  (cytosol)

533. Ferrocytochrome c2:oxygen oxidoreductase (R00082)
   O2 + 4 Ferrocytochrome c2 ⇌ 2 H2O + 4 Ferricytochrome c2  (cytosol)

534. NADPH:ferricytochrome-c2 oxidoreductase (R00108)
   Nicotinamide adenine dinucleotide phosphate - reduced + 2 Ferricytochrome c2 ⇌ H+ + Nicotinamide adenine dinucleotide phosphate + 2 Ferrocytochrome c2  (cytosol)

535. nitrite oxidase (R00800)
   2 no2 + O2 ⇌ 2 no3  (cytosol)

536. nitric oxide, NAD(P)H2:oxygen oxidoreductase (R05724)
   H+ + Nicotinamide adenine dinucleotide - reduced + 2 no + 2 O2 ⇌ Nicotinamide adenine dinucleotide + 2 no3  (cytosol)

537. nitric oxide, NADPH2:oxygen oxidoreductase (R05725)
   H+ + Nicotinamide adenine dinucleotide phosphate - reduced + 2 no + 2 O2 ⇌ Nicotinamide adenine dinucleotide phosphate + 2 no3  (cytosol)

538. 3-aci-Nitropropanoate:oxygen oxidoreductase (R01609)
   h2o2 + no2 + msa ⇌ H2O + O2 + 3-aci-Nitropropanoate  (cytosol)

539. rxn06920 (R05482)
   7 H+ + no2 + 6 e- + hqn ⇌ 3 H2O + p-Aminophenol  (cytosol)

540. hydroxylamine:ubiquinone oxidoreductase (R08757)
   H2O + 2 q8 + Hydroxylamine ⇌ no2 + 2 q8h2  (cytosol)

541. Electron-transferring-flavoprotein:ubiquinone oxidoreductase (R04433)
   q8 + Reduced electron-transferring flavoprotein ⇌ q8h2 + Electron-transferring flavoprotein  (cytosol)

542. sn-glycerol 3-phosphate:ubiquinone oxidoreductase (R08657)
   Glycerol 3-phosphate + q8 ⇌ dhap + q8h2  (cytosol)

543. R08650
   L-Aspartate 4-semialdehyde + dhap ⇌ 2 H2O + Phosphate + 3,4-AHBA  (cytosol)

544. ATP:adenylylsulfate 3'-phosphotransferase (R04928)
   ATP C10H12N5O13P3 + Adenylylselenate ⇌ ADP C10H12N5O10P2 + 3'-Phosphoadenylylselenate  (cytosol)

545. rxn11637 (R04940)
   Nicotinamide adenine dinucleotide phosphate - reduced + 3'-Phosphoadenylylselenate ⇌ H+ + Nicotinamide adenine dinucleotide phosphate + pap + slnt  (cytosol)

546. 3'-Phosphoadenylylsulfate:amine N-sulfotransferase (R01861)
   paps + Aniline ⇌ pap + Benzenamine sulfate  (cytosol)

547. 3'-phosphoadenylyl-sulfate:[heparan sulfate]-glucosamineN-sulfotransferase (R02122)
   paps + [Heparan sulfate]-glucosamine ⇌ pap + [Heparan sulfate]-N-sulfoglucosamine  (cytosol)

548. 3'-Phosphoadenylylsulfate:chondroitin 4'-sulfotransferase (R02180)
   paps + Chondroitin ⇌ pap + Chondroitin 4-sulfate  (cytosol)

549. 3'-Phosphoadenylylsulfate:chondroitin 6'-sulfotransferase (R02181)
   paps + Chondroitin ⇌ pap + Chondroitin 6-sulfate  (cytosol)

550. 3'-Phosphoadenylylsulfate:protein-tyrosine O-sulfotransferase (R02586)
   paps + Protein tyrosine ⇌ pap + Protein tyrosine-O-sulfate  (cytosol)

551. 3'-Phosphoadenylylsulfate:amine N-sulfotransferase (R02809)
   paps + Substituted amine ⇌ pap + Sulfamate  (cytosol)

552. 3'-Phosphoadenylylsulfate:cortisol 21-sulfotransferase (R02839)
   paps + Crtsl c ⇌ pap + Cortisol 21-sulfate  (cytosol)

553. 3'-Phosphoadenylylsulfate:keratan 6'-sulfotransferase (R03553)
   paps ⇌ pap  (cytosol)